iEco1301_UTI89 (laurashub/BMI206IndividualProject): Transport, Outer Membrane
Organism: an organism or community that the file does not name
38 reactions and 24 genes.

- 1,4-alpha-D-glucan [extracellular] -> 1,4-alpha-D-glucan [periplasm]. 1,4-alpha-D-glucan transport via diffusion (extracellular to periplasm) irreversible, encoded by UTI89_C4646.
- N-Acetylneuraminate [extracellular] <-> N-Acetylneuraminate [periplasm]. N-acetylneuraminate transport via diffusion (extracellular to periplasm), encoded by (UTI89_C5048) or (UTI89_C1008) or (UTI89_C2527).
- Adenosine [extracellular] <-> Adenosine [periplasm]. adenosine transport via diffusion (extracellular to periplasm), encoded by UTI89_C0435.
- Adenosylcobalamin [extracellular] + H+ [periplasm] -> Adenosylcobalamin [periplasm] + H+ [cytosol]. Adenosylcobalimin transport via ton system (extermal), encoded by UTI89_C1463 and UTI89_C3458 and UTI89_C3459 and UTI89_C4610.
- aerobactin minus Fe3 [periplasm] + H+ [periplasm] -> aerobactin minus Fe3 [extracellular] + H+ [cytosol]. aerobactin secretion (to extracellular), encoded by NONE.
- Aerobactin [extracellular] + H+ [periplasm] -> Aerobactin [periplasm] + H+ [cytosol]. aerobactin transport via ton system (extracellular), encoded by NONE.
- Cobinamide [extracellular] + H+ [periplasm] -> Cobinamide [periplasm] + H+ [cytosol]. Cobinamide transport via ton system (extermal), encoded by UTI89_C1463 and UTI89_C3458 and UTI89_C3459 and UTI89_C4610.
- Cob(I)alamin [extracellular] + H+ [periplasm] -> Cob(I)alamin [periplasm] + H+ [cytosol]. Cob(1)alamin transport via ton system (extermal), encoded by UTI89_C1463 and UTI89_C3458 and UTI89_C3459 and UTI89_C4610.
- coprogen [extracellular] + H+ [periplasm] -> coprogen [periplasm] + H+ [cytosol]. Coprogen transport via ton system (extracellular), encoded by UTI89_C1238 and UTI89_C1463 and UTI89_C3458 and UTI89_C3459.
- Cu+ [cytosol] + H+ [extracellular] -> Cu+ [extracellular] + H+ [cytosol]. copper transport out via proton antiport, encoded by UTI89_C0576 and UTI89_C0577 and UTI89_C0578 and UTI89_C0579.
- Deoxyadenosine [extracellular] <-> Deoxyadenosine [periplasm]. deoxyadenosine transport via diffusion (extracellular to periplasm), encoded by UTI89_C0435.
- Deoxycytidine [extracellular] <-> Deoxycytidine [periplasm]. deoxycytidine transport via diffusion (extracellular to periplasm), encoded by UTI89_C0435.
- Dodecanoate (n-C12:0) [extracellular] -> Dodecanoate (n-C12:0) [periplasm]. Fatty acid (dodecanoate) transport via facilitated irreversible diffusion (extracellular to periplasm), encoded by UTI89_C2660.
- Deoxyuridine [extracellular] <-> Deoxyuridine [periplasm]. deoxyuridine transport via diffusion (extracellular to periplasm), encoded by UTI89_C0435.
- ferric 2,3-dihydroxybenzoylserine [extracellular] + H+ [periplasm] -> ferric 2,3-dihydroxybenzoylserine [periplasm] + H+ [cytosol]. ferric 2,3-dihydroxybenzoylserine transport via ton system (extracellular), encoded by (UTI89_C0816 and UTI89_C1463 and UTI89_C3458 and UTI89_C3459) or (UTI89_C1463 and UTI89_C2459 and UTI89_C3458 and UTI89_C3459).
- Fe(III)hydroxamate [extracellular] + H+ [periplasm] -> Fe(III)hydroxamate [periplasm] + H+ [cytosol]. Fe(III)hydroxamine transport via ton system (extracellular), encoded by UTI89_C0166 and UTI89_C1463 and UTI89_C3458 and UTI89_C3459.
- Ferrichrome [extracellular] + H+ [periplasm] -> Ferrichrome [periplasm] + H+ [cytosol]. ferrichrome transport via ton system (extracellular), encoded by UTI89_C0166 and UTI89_C1463 and UTI89_C3458 and UTI89_C3459.
- Fe-enterobactin [extracellular] + H+ [periplasm] -> Fe-enterobactin [periplasm] + H+ [cytosol]. Fe-enterobactin transport via ton system (extracellular), encoded by UTI89_C0589 and UTI89_C1463 and UTI89_C3458 and UTI89_C3459.
- ferroxamine [extracellular] + H+ [periplasm] -> ferroxamine [periplasm] + H+ [cytosol]. ferroxamine transport via ton system (extracellular), encoded by UTI89_C0166 and UTI89_C1463 and UTI89_C3458 and UTI89_C3459.
- D-Glucose [extracellular] -> D-Glucose [periplasm]. D-glucoseMaltotriose transport via diffusion (extracellular to periplasm) irreversible, encoded by UTI89_C4646.
- Guanine [extracellular] <-> Guanine [periplasm]. Guanine transport via diffusion (extracellular to periplasm), encoded by UTI89_C0435.
- H2O [extracellular] <-> H2O [periplasm]. H2O transport via diffusion (extracellular to periplasm), encoded by (UTI89_C1634) or (UTI89_C1008) or (UTI89_C2527) or (UTI89_C0282) or (UTI89_C1603) or (UTI89_C1030) or (spontaneous).
- Hexadecanoate (n-C16:0) [extracellular] -> Hexadecanoate (n-C16:0) [periplasm]. Hexadecanoate transport via facilitated irreversible diffusion (extracellular to periplasm), encoded by UTI89_C2660.
- Hexadecenoate (n-C16:1) [extracellular] -> Hexadecenoate (n-C16:1) [periplasm]. Hexadecenoate transport via facilitated irreversible diffusion (extracellular to periplasm), encoded by UTI89_C2660.
- Inosine [extracellular] <-> Inosine [periplasm]. inosine transport via diffusion (extracellular to periplasm), encoded by UTI89_C0435.
- KDO(2)-lipid IV(A) [periplasm] -> KDO(2)-lipid IV(A) [extracellular]. KDO(2)-lipid IV A transport via vector (periplasm to extracellular), encoded by NONE.
- Maltohexaose [extracellular] -> Maltohexaose [periplasm]. maltohexaose transport via diffusion (extracellular to periplasm) irreversible, encoded by UTI89_C4646.
- Maltopentaose [extracellular] -> Maltopentaose [periplasm]. maltopentaoseMaltotriose transport via diffusion (extracellular to periplasm) irreversible, encoded by UTI89_C4646.
- Maltose [extracellular] -> Maltose [periplasm]. maltoseMaltotriose transport via diffusion (extracellular to periplasm) irreversible, encoded by UTI89_C4646.
- Maltotriose [extracellular] -> Maltotriose [periplasm]. Maltotriose transport via diffusion (extracellular to periplasm) irreversible, encoded by UTI89_C4646.
- Maltotetraose [extracellular] -> Maltotetraose [periplasm]. maltotetraoseMaltotriose transport via diffusion (extracellular to periplasm) irreversible, encoded by UTI89_C4646.
- myo-Inositol hexakisphosphate [extracellular] -> myo-Inositol hexakisphosphate [periplasm]. myo-inositol phosphate transport via diffusion (extracellular to periplasm), encoded by NONE.
- octadecanoate (n-C18:0) [extracellular] -> octadecanoate (n-C18:0) [periplasm]. Octadecanoate transport via facilitated irreversible diffusion (extracellular to periplasm), encoded by UTI89_C2660.
- octadecenoate (n-C18:1) [extracellular] -> octadecenoate (n-C18:1) [periplasm]. Octadecenoate (n-C18:1) transport via facilitated irreversible diffusion (extracellular to periplasm), encoded by UTI89_C2660.
- Protoheme [periplasm] -> Protoheme [extracellular]. protoheme transport irreversible out via diffusion (periplasm to extracellular), encoded by NONE.
- tetradecanoate (n-C14:0) [extracellular] -> tetradecanoate (n-C14:0) [periplasm]. Tetradecanoate transport via facilitated irreversible diffusion (extracellular to periplasm), encoded by UTI89_C2660.
- tetradecenoate (n-C14:1) [extracellular] -> tetradecenoate (n-C14:1) [periplasm]. Tetradecenoate transport via facilitated irreversible diffusion (extracellular to periplasm), encoded by UTI89_C2660.
- Uridine [extracellular] <-> Uridine [periplasm]. uridine transport via diffusion (extracellular to periplasm), encoded by UTI89_C0435.

Genes: UTI89_C4646, UTI89_C5048, UTI89_C1008, UTI89_C2527, UTI89_C0435, UTI89_C1463, UTI89_C3458, UTI89_C3459, UTI89_C4610, NONE, UTI89_C1238, UTI89_C0576, UTI89_C0577, UTI89_C0578, UTI89_C0579, UTI89_C2660, UTI89_C0816, UTI89_C2459, UTI89_C0166, UTI89_C0589, UTI89_C1634, UTI89_C0282, UTI89_C1603, UTI89_C1030